# Cardiolipin Biosynthesis CL(i-12:0/19:0/21:0/i-24:0) (SMP0245472)

Organism: Homo sapiens
Category: Metabolite Pathway / Metabolic

## Summary
Cardiolipin (CL) is an important component of the inner mitochondrial membrane where it constitutes about 20% of the total lipid composition. It is essential for the optimal function of numerous enzymes that are involved in mitochondrial energy metabolism (Wikipedia). Cardiolipin biosynthesis occurs mainly in the mitochondria, but there also exists an alternative synthesis route for CDP-diacylglycerol that takes place in the endoplasmic reticulum. This second route may supplement this pathway. All membrane-localized enzymes are coloured dark green in the image. First, dihydroxyacetone phosphate (or glycerone phosphate) from glycolysis is used by the cytosolic enzyme glycerol-3-phosphate dehydrogenase [NAD(+)] to synthesize sn-glycerol 3-phosphate. Second, the mitochondrial outer membrane enzyme glycerol-3-phosphate acyltransferase esterifies an acyl-group to the sn-1 position of sn-glycerol 3-phosphate to form 1-acyl-sn-glycerol 3-phosphate (lysophosphatidic acid or LPA). Third, the enzyme 1-acyl-sn-glycerol-3-phosphate acyltransferase converts LPA into phosphatidic acid (PA or 1,2-diacyl-sn-glycerol 3-phosphate) by esterifying an acyl-group to the sn-2 position of the glycerol backbone. PA is then transferred to the inner mitochondrial membrane to continue cardiolipin synthesis. Fourth, magnesium-dependent phosphatidate cytidylyltransferase catalyzes the conversion of PA into CDP-diacylglycerol. Fifth, CDP-diacylglycerol--glycerol-3-phosphate 3-phosphatidyltransferase synthesizes phosphatidylglycerophosphate (PGP). Sixth, phosphatidylglycerophosphatase and protein-tyrosine phosphatase dephosphorylates PGP to form phosphatidylglycerol (PG). Last, cardiolipin synthase catalyzes the synthesis of cardiolipin by transferring a phosphatidyl group from a second CDP-diacylglycerol to PG. It requires a divalent metal cation cofactor.

## Proteins
Glycerol-3-phosphate dehydrogenase [NAD(+)], cytoplasmic (GPD1, P21695); 1-Acyl-sn-glycerol-3-phosphate acyltransferase epsilon (AGPAT5, Q9NUQ2); Phosphatidate cytidylyltransferase 2 (CDS2, O95674); CDP-diacylglycerol--glycerol-3-phosphate 3-phosphatidyltransferase, mitochondrial (PGS1, Q32NB8); Phosphatidylglycerophosphatase and protein-tyrosine phosphatase 1 (PTPMT1, Q8WUK0); Cardiolipin synthase (CRLS1, Q9UJA2); Glycerol-3-phosphate acyltransferase

## Genes in the diagram
GPAM

## Metabolites
Coenzyme A; Cytidine monophosphate; Cytidine triphosphate; Dihydroxyacetone phosphate; Glycerol 3-phosphate; Hydrogen Ion; Isododecanoyl-CoA; LysoPA(i-12:0/0:0); NAD; NADH; Nonadecanoyl-CoA; PG(16:0/16:0); Phosphate; Pyrophosphate; Water

## Reactions among these elements
1. Dihydroxyacetone phosphate + NADH => Glycerol 3-phosphate + NAD; catalysed by Glycerol-3-phosphate dehydrogenase [NAD(+)], cytoplasmic (GPD1)
2. Isododecanoyl-CoA + Glycerol 3-phosphate => Coenzyme A + LysoPA(i-12:0/0:0); catalysed by Glycerol-3-phosphate acyltransferase (GPAM)

## References
PMID 16678169, PMID 21173190, PMID 22409430, PMID 16460752, PMID 24549054, PMID 7772607, PMID 14702039, PMID 17974005